superpathway of pentose and pentitol degradation in an organism or community that the file does not name
Subsystem of Model Exported from COBRA Toolbox (duartetorreserick/Genome-scale_metabolic_reconstruction), a genome-scale metabolic model of an organism or community that the file does not name. It holds 3 reactions and 6 genes.
The model file names no subsystems; reactions are grouped by the subsystem or pathway that their identifiers have in BiGG, VMH, KEGG or MetaCyc, so a group may be only a fragment of its pathway.

- NAD+ + glycolate <=> H+ + NADH + glyoxylate in the cytosol. Glycolate:NAD+ oxidoreductase (EC 1.1.1.26), encoded by G_PHVUL.005G002200 [PHVUL.005G002200] or G_PHVUL.007G019300 [PHVUL.007G019300]. Rhea 18232; KEGG R00717.
- NADP+ + xylitol <=> H+ + NADPH + D-xylopyranose in the cytosol. Xylitol:NADP+ oxidoreductase (EC 1.1.1.21), encoded by G_PHVUL.008G091300 [PHVUL.008G091300]. Rhea 27448; KEGG R01431.
- NADP+ + D-xylopyranose <=> H+ + NADPH + D-xylono-1,5-lactone in the cytosol. D-xylose:NADP+ 1-oxidoreductase (EC 1.1.1.179), encoded by G_PHVUL.004G087200 [PHVUL.004G087200] or G_PHVUL.004G134400 [PHVUL.004G134400] or G_PHVUL.004G087400 [PHVUL.004G087400]. Rhea 22000; KEGG R01430.